One subsystem of 861.4 (emmamglass/ProbioticsAndWomensHealth), a genome-scale metabolic model of Fusobacterium ulcerans: 9 reactions and 13 genes.
The model file names no subsystems; reactions are grouped by the subsystem or pathway that their identifiers have in BiGG, VMH, KEGG or MetaCyc, so a group may be only a fragment of its pathway.
Gene identifiers with a prefix, such as halu:HUG12_08345, appear to be sequence matches in KEGG and can belong to other species.

reaction | equation | compartment | EC | gene rule | PMID
Glyoxylate Reductase (Nadp+) | Glycolate + NADP <=> Glyoxalate + NADPH + H+ | cytosol | 1.1.1.26, 1.1.1.79 | halu:HUG12_08345 | -
2-Keto-4-Hydroxyglutaric Aldolase | 4-Hydroxy-2-oxoglutarate <=> Pyruvate + Glyoxalate | cytosol | 4.1.3.16, 4.1.3.42 | ful:C4N20_11185 or ful:C4N20_08820 | -
Glycolate dehydrogenase (NAD) | NAD + Glycolate <=> NADH + Glyoxalate + H+ | cytosol | 1.1.1.26, 1.1.1.29, 1.1.99.14 | ful:C4N20_09855 | -
(S)-2-Hydroxy-Acid Oxidase | O2 + Glycolate => H2O2 + Glyoxalate | cytosol | 1.1.3.15 | sted:SPTER_04230 or bts:Btus_1991 | -
(3R)-3-Hydroxybutanoyl-CoA hydro-lyase | (R)-3-Hydroxybutanoyl-CoA <=> H2O + Crotonyl-CoA | cytosol | 4.2.1.55 | ful:C4N20_13620 or ful:C4N20_10240 | -
Formyltetrahydrofolate Hydrolase | H2O + 10-Formyltetrahydrofolate <=> Formate + H+ + Tetrahydrofolate | cytosol | 3.5.1.10 | hae:halTADL_3051 | -
Nad+ Oxidoreductase | NAD + Formate => NADH + CO2 | cytosol | 1.17.1.9, 1.2.1.2 | tos:Theos_1375 or hth:HTH_1680 or mkc:kam1_1224 | -
(R)-Glycerate:NADP+ oxidoreductase | NADP + Glycerate <=> Tartronate semialdehyde + NADPH + H+ | cytosol | 1.1.1.60 | thl:TEH_05280 | -
2-Hydroxy-3-Oxopropionate Reductase | NAD + Glycerate <=> NADH + H+ + Tartronate semialdehyde | cytosol | 1.1.1.60 | thl:TEH_05280 | -

Subsystem: Glyoxylate and dicarboxylate metabolism